Transport, Inner Membrane in an organism or community that the file does not name (part 2 of 2)
Subsystem of Halomonas_M9 (EnuhBlaise/Halomonas-elongata-Genome-Scale-Model), a genome-scale metabolic model of an organism or community that the file does not name. It holds 227 reactions and 177 genes.
The model file names no subsystems; reactions are grouped by the subsystem or pathway that their identifiers have in BiGG, VMH, KEGG or MetaCyc, so a group may be only a fragment of its pathway.

reaction | equation | compartment | EC | gene rule | PMID
Maltose transport via PEP:Pyr PTS (periplasm) | Phosphoenolpyruvate [cytosol] + Maltose [periplasm] => Maltose 6'-phosphate [cytosol] + Pyruvate [cytosol] | several | - | fig_6666666_879901_peg_1610 | -
Maltotriose transport via ABC system (periplasm) | ATP [cytosol] + H2O [cytosol] + Maltotriose [periplasm] => ADP [cytosol] + H+ [cytosol] + Maltotriose [cytosol] + Phosphate [cytosol] | several | 3.6.3 | (fig_6666666_879901_peg_2642 and fig_6666666_879901_peg_2647) or (fig_6666666_879901_peg_2642 and fig_6666666_879901_peg_2643 and fig_6666666_879901_peg_2644 and fig_6666666_879901_peg_2647) | -
Maltotetraose transport via ABC system (periplasm) | ATP [cytosol] + H2O [cytosol] + Maltotetraose [periplasm] => ADP [cytosol] + H+ [cytosol] + Maltotetraose [cytosol] + Phosphate [cytosol] | several | 3.6.3 | (fig_6666666_879901_peg_2642 and fig_6666666_879901_peg_2647) or (fig_6666666_879901_peg_2642 and fig_6666666_879901_peg_2643 and fig_6666666_879901_peg_2644 and fig_6666666_879901_peg_2647) | -
D-mannose transport via PEP:Pyr PTS (periplasm) | Phosphoenolpyruvate [cytosol] + D-Mannose [periplasm] => D-Mannose 6-phosphate [cytosol] + Pyruvate [cytosol] | several | - | fig_6666666_879901_peg_1610 | -
Melibiose transport in via antiport (periplasm) | Melibiose [cytosol] + H+ [periplasm] => H+ [cytosol] + Melibiose [periplasm] | several | - | fig_6666666_879901_peg_3161 | -
Methanol reversible transport via diffusion (periplasm) | Methanol [periplasm] <=> Methanol [cytosol] | several | - | none (spontaneous) | -
L-methionine transport via ABC system (periplasm) | ATP [cytosol] + H2O [cytosol] + L-Methionine [periplasm] => ADP [cytosol] + H+ [cytosol] + L-Methionine [cytosol] + Phosphate [cytosol] | several | - | (fig_6666666_879901_peg_1049 and fig_6666666_879901_peg_1050) or (fig_6666666_879901_peg_1049 and fig_6666666_879901_peg_1051) or (fig_6666666_879901_peg_1049 and fig_6666666_879901_peg_1050 and fig_6666666_879901_peg_1051) or (fig_6666666_879901_peg_4069 and fig_6666666_879901_peg_4070 and fig_6666666_879901_peg_4071 and fig_6666666_879901_peg_4072) | -
Mannitol transport via PEP:Pyr PTS (periplasm) | Phosphoenolpyruvate [cytosol] + D-Mannitol [periplasm] => D-Mannitol 1-phosphate [cytosol] + Pyruvate [cytosol] | several | - | fig_6666666_879901_peg_1610 | -
Manganese (Mn+2) transport in via proton symport (periplasm) | H+ [periplasm] + Mn2+ [periplasm] => H+ [cytosol] + Mn2+ [cytosol] | several | - | fig_6666666_879901_peg_783 and fig_6666666_879901_peg_785 | -
Nicotinic acid uptake (periplasm) | Nicotinate [periplasm] => Nicotinate [cytosol] | several | - | - | -
Nickel transport out via antiport (periplasm) | Nickel [cytosol] + H+ [periplasm] + Potassium [periplasm] => H+ [cytosol] + Potassium [cytosol] + Nickel [periplasm] | several | - | fig_6666666_879901_peg_2913 or (fig_6666666_879901_peg_1456 and fig_6666666_879901_peg_1699) or (fig_6666666_879901_peg_1456 and fig_6666666_879901_peg_1699 and fig_6666666_879901_peg_2913) | -
NMN transport via NMN glycohydrolase (periplasm) | H2O [cytosol] + NMN [periplasm] => H+ [cytosol] + Nicotinamide [cytosol] + Alpha-D-Ribose 5-phosphate [cytosol] | several | 3.2.2.14 | - | -
Nitrate transport via ABC system (periplasm) | ATP [cytosol] + H2O [cytosol] + Nitrate [periplasm] => ADP [cytosol] + H+ [cytosol] + Nitrate [cytosol] + Phosphate [cytosol] | several | 3.6.3.26 | fig_6666666_879901_peg_2115 | -
Nitrate transport in via proton symport (periplasm) | H+ [periplasm] + Nitrate [periplasm] => H+ [cytosol] + Nitrate [cytosol] | several | - | fig_6666666_879901_peg_3827 | -
Oxaloacetate transport via proton symport 2 H  periplasm | 2 H+ [periplasm] + Oxaloacetate [periplasm] => 2 H+ [cytosol] + Oxaloacetate [cytosol] | several | - | fig_6666666_879901_peg_1130 | -
Ornithine transport via ABC system (periplasm) | ATP [cytosol] + H2O [cytosol] + Ornithine [periplasm] => ADP [cytosol] + H+ [cytosol] + Ornithine [cytosol] + Phosphate [cytosol] | several | 3.6.3.21 | (fig_6666666_879901_peg_1216 and fig_6666666_879901_peg_1217) or (fig_6666666_879901_peg_1216 and fig_6666666_879901_peg_1482) or (fig_6666666_879901_peg_1216 and fig_6666666_879901_peg_1217 and fig_6666666_879901_peg_1482) or (fig_6666666_879901_peg_1216 and fig_6666666_879901_peg_1217 and fig_6666666_879901_peg_1218 and fig_6666666_879901_peg_1219) | -
Orotate transport via proton symport (2 H) (periplasm) | 2 H+ [periplasm] + Orotate [periplasm] => 2 H+ [cytosol] + Orotate [cytosol] | several | - | fig_6666666_879901_peg_1130 | -
Oxalate:Formate antiporter (periplasm) | Formate [cytosol] + Oxalate [periplasm] <=> Oxalate [cytosol] + Formate [periplasm] | several | - | fig_6666666_879901_peg_2972 | -
Phosphatidate transport via ABC system (n-C12:0, periplasm) | ATP [cytosol] + H2O [cytosol] + 1,2-didodecanoyl-sn-glycerol 3-phosphate [cytosol] => ADP [cytosol] + H+ [cytosol] + Phosphate [cytosol] + 1,2-didodecanoyl-sn-glycerol 3-phosphate [periplasm] | several | - | fig_6666666_879901_peg_2050 | -
Phosphatidate transport via ABC system (n-C14:0, periplasm) | ATP [cytosol] + H2O [cytosol] + 1,2-ditetradecanoyl-sn-glycerol 3-phosphate [cytosol] => ADP [cytosol] + H+ [cytosol] + Phosphate [cytosol] + 1,2-ditetradecanoyl-sn-glycerol 3-phosphate [periplasm] | several | - | fig_6666666_879901_peg_2050 | -
Phosphatidate transport via ABC system (n-C14:1, periplasm) | ATP [cytosol] + H2O [cytosol] + 1,2-ditetradec-7-enoyl-sn-glycerol 3-phosphate [cytosol] => ADP [cytosol] + H+ [cytosol] + Phosphate [cytosol] + 1,2-ditetradec-7-enoyl-sn-glycerol 3-phosphate [periplasm] | several | - | fig_6666666_879901_peg_2050 | -
Phosphatidate transport via ABC system (n-C16:0, periplasm) | ATP [cytosol] + H2O [cytosol] + 1,2-dihexadecanoyl-sn-glycerol 3-phosphate [cytosol] => ADP [cytosol] + H+ [cytosol] + Phosphate [cytosol] + 1,2-dihexadecanoyl-sn-glycerol 3-phosphate [periplasm] | several | - | fig_6666666_879901_peg_2050 | -
Phosphatidate transport via ABC system (n-C16:1, periplasm) | ATP [cytosol] + H2O [cytosol] + 1,2-dihexadec-9-enoyl-sn-glycerol 3-phosphate [cytosol] => ADP [cytosol] + H+ [cytosol] + Phosphate [cytosol] + 1,2-dihexadec-9-enoyl-sn-glycerol 3-phosphate [periplasm] | several | - | fig_6666666_879901_peg_2050 | -
Phosphatidate transport via ABC system (n-C18:0, periplasm) | ATP [cytosol] + H2O [cytosol] + 1,2-dioctadecanoyl-sn-glycerol 3-phosphate [cytosol] => ADP [cytosol] + H+ [cytosol] + Phosphate [cytosol] + 1,2-dioctadecanoyl-sn-glycerol 3-phosphate [periplasm] | several | - | fig_6666666_879901_peg_2050 | -
Phosphatidate transport via ABC system (n-C18:1, periplasm) | ATP [cytosol] + H2O [cytosol] + 1,2-dioctadec-11-enoyl-sn-glycerol 3-phosphate [cytosol] => ADP [cytosol] + H+ [cytosol] + Phosphate [cytosol] + 1,2-dioctadec-11-enoyl-sn-glycerol 3-phosphate [periplasm] | several | - | fig_6666666_879901_peg_2050 | -
Phenylacetic acid transport via sodium symport MSF | Sodium [periplasm] + Phenylacetic acid [periplasm] <=> Sodium [cytosol] + Phenylacetic acid [cytosol] | several | - | - | -
Phosphatidylethanolamine transport via ABC system (n-C12:0, periplasm) | ATP [cytosol] + H2O [cytosol] + Phosphatidylethanolamine (didodecanoyl, n-C12:0) [cytosol] => ADP [cytosol] + H+ [cytosol] + Phosphate [cytosol] + Phosphatidylethanolamine (didodecanoyl, n-C12:0) [periplasm] | several | - | fig_6666666_879901_peg_1955 or fig_6666666_879901_peg_2050 | -
Phosphatidylethanolamine transport via ABC system (n-C14:0, periplasm) | ATP [cytosol] + H2O [cytosol] + Phosphatidylethanolamine (ditetradecanoyl, n-C14:0) [cytosol] => ADP [cytosol] + H+ [cytosol] + Phosphate [cytosol] + Phosphatidylethanolamine (ditetradecanoyl, n-C14:0) [periplasm] | several | - | fig_6666666_879901_peg_2050 | -
Phosphatidylethanolamine transport via ABC system (n-C14:1, periplasm) | ATP [cytosol] + H2O [cytosol] + Phosphatidylethanolamine (ditetradec-7-enoyl, n-C14:1) [cytosol] => ADP [cytosol] + H+ [cytosol] + Phosphate [cytosol] + Phosphatidylethanolamine (ditetradec-7-enoyl, n-C14:1) [periplasm] | several | - | fig_6666666_879901_peg_2050 | -
Phosphatidylethanolamine transport via ABC system (n-C16:0, periplasm) | ATP [cytosol] + H2O [cytosol] + Phosphatidylethanolamine (dihexadecanoyl, n-C16:0) [cytosol] => ADP [cytosol] + H+ [cytosol] + Phosphate [cytosol] + Phosphatidylethanolamine (dihexadecanoyl, n-C16:0) [periplasm] | several | - | fig_6666666_879901_peg_1955 or fig_6666666_879901_peg_2050 | -
Phosphatidylethanolamine transport via ABC system (n-C16:1, periplasm) | ATP [cytosol] + H2O [cytosol] + Phosphatidylethanolamine (dihexadec-9enoyl, n-C16:1) [cytosol] => ADP [cytosol] + H+ [cytosol] + Phosphate [cytosol] + Phosphatidylethanolamine (dihexadec-9enoyl, n-C16:1) [periplasm] | several | - | fig_6666666_879901_peg_1955 or fig_6666666_879901_peg_2050 | -
Phosphatidylethanolamine transport via ABC system (n-C18:0, periplasm) | ATP [cytosol] + H2O [cytosol] + Phosphatidylethanolamine (dioctadecanoyl, n-C18:0) [cytosol] => ADP [cytosol] + H+ [cytosol] + Phosphate [cytosol] + Phosphatidylethanolamine (dioctadecanoyl, n-C18:0) [periplasm] | several | - | fig_6666666_879901_peg_1955 or fig_6666666_879901_peg_2050 | -
Phosphatidylethanolamine transport via ABC system (n-C18:1, periplasm) | ATP [cytosol] + H2O [cytosol] + Phosphatidylethanolamine (dioctadec-11-enoyl, n-C18:1) [cytosol] => ADP [cytosol] + H+ [cytosol] + Phosphate [cytosol] + Phosphatidylethanolamine (dioctadec-11-enoyl, n-C18:1) [periplasm] | several | - | fig_6666666_879901_peg_1955 or fig_6666666_879901_peg_2050 | -
Phosphatidylglycerol transport via ABC system (n-C12:0, periplasm) | ATP [cytosol] + H2O [cytosol] + Phosphatidylglycerol (didodecanoyl, n-C12:0) [cytosol] => ADP [cytosol] + H+ [cytosol] + Phosphate [cytosol] + Phosphatidylglycerol (didodecanoyl, n-C12:0) [periplasm] | several | - | fig_6666666_879901_peg_2050 | -
Phosphatidylglycerol transport via ABC system (n-C14:0, periplasm) | ATP [cytosol] + H2O [cytosol] + Phosphatidylglycerol (ditetradecanoyl, n-C14:0) [cytosol] => ADP [cytosol] + H+ [cytosol] + Phosphate [cytosol] + Phosphatidylglycerol (ditetradecanoyl, n-C14:0) [periplasm] | several | - | fig_6666666_879901_peg_2050 | -
Phosphatidylglycerol transport via ABC system (n-C14:1, periplasm) | ATP [cytosol] + H2O [cytosol] + Phosphatidylglycerol (ditetradec-7-enoyl, n-C14:1) [cytosol] => ADP [cytosol] + H+ [cytosol] + Phosphate [cytosol] + Phosphatidylglycerol (ditetradec-7-enoyl, n-C14:1) [periplasm] | several | - | fig_6666666_879901_peg_2050 | -
Phosphatidylglycerol transport via ABC system (n-C16:0, periplasm) | ATP [cytosol] + H2O [cytosol] + Phosphatidylglycerol (dihexadecanoyl, n-C16:0) [cytosol] => ADP [cytosol] + H+ [cytosol] + Phosphate [cytosol] + Phosphatidylglycerol (dihexadecanoyl, n-C16:0) [periplasm] | several | - | fig_6666666_879901_peg_2050 | -
Phosphatidylglycerol transport via ABC system (n-C16:1, periplasm) | ATP [cytosol] + H2O [cytosol] + Phosphatidylglycerol (dihexadec-9-enoyl, n-C16:1) [cytosol] => ADP [cytosol] + H+ [cytosol] + Phosphate [cytosol] + Phosphatidylglycerol (dihexadec-9-enoyl, n-C16:1) [periplasm] | several | - | fig_6666666_879901_peg_2050 | -
Phosphatidylglycerol transport via ABC system (n-C18:0, periplasm) | ATP [cytosol] + H2O [cytosol] + Phosphatidylglycerol (dioctadecanoyl, n-C18:0) [cytosol] => ADP [cytosol] + H+ [cytosol] + Phosphate [cytosol] + Phosphatidylglycerol (dioctadecanoyl, n-C18:0) [periplasm] | several | - | fig_6666666_879901_peg_2050 | -
Phosphatidylglycerol transport via ABC system (n-C18:1, periplasm) | ATP [cytosol] + H2O [cytosol] + Phosphatidylglycerol (dioctadec-11-enoyl, n-C18:1) [cytosol] => ADP [cytosol] + H+ [cytosol] + Phosphate [cytosol] + Phosphatidylglycerol (dioctadec-11-enoyl, n-C18:1) [periplasm] | several | - | fig_6666666_879901_peg_2050 | -
Phosphatidylglycerophosphate transport via ABC system (n-C12:0, periplasm) | ATP [cytosol] + H2O [cytosol] + Phosphatidylglycerophosphate (didodecanoyl, n-C12:0) [cytosol] => ADP [cytosol] + H+ [cytosol] + Phosphate [cytosol] + Phosphatidylglycerophosphate (didodecanoyl, n-C12:0) [periplasm] | several | - | fig_6666666_879901_peg_1955 or fig_6666666_879901_peg_2050 | -
Phosphatidylglycerophosphate transport via ABC system (n-C14:0, periplasm) | ATP [cytosol] + H2O [cytosol] + Phosphatidylglycerophosphate (ditetradecanoyl, n-C14:0) [cytosol] => ADP [cytosol] + H+ [cytosol] + Phosphate [cytosol] + Phosphatidylglycerophosphate (ditetradecanoyl, n-C14:0) [periplasm] | several | - | fig_6666666_879901_peg_2050 | -
Phosphatidylglycerophosphate transport via ABC system (n-C14:1, periplasm) | ATP [cytosol] + H2O [cytosol] + Phosphatidylglycerophosphate (ditetradec-7-enoyl, n-C14:1) [cytosol] => ADP [cytosol] + H+ [cytosol] + Phosphate [cytosol] + Phosphatidylglycerophosphate (ditetradec-7-enoyl, n-C14:1) [periplasm] | several | - | fig_6666666_879901_peg_2050 | -
Phosphatidylglycerophosphate transport via ABC system (n-C16:0, periplasm) | ATP [cytosol] + H2O [cytosol] + Phosphatidylglycerophosphate (dihexadecanoyl, n-C16:0) [cytosol] => ADP [cytosol] + H+ [cytosol] + Phosphate [cytosol] + Phosphatidylglycerophosphate (dihexadecanoyl, n-C16:0) [periplasm] | several | - | fig_6666666_879901_peg_1955 or fig_6666666_879901_peg_2050 | -
Phosphatidylglycerophosphate transport via ABC system (n-C16:1, periplasm) | ATP [cytosol] + H2O [cytosol] + Phosphatidylglycerophosphate (dihexadec-9-enoyl, n-C16:1) [cytosol] => ADP [cytosol] + H+ [cytosol] + Phosphate [cytosol] + Phosphatidylglycerophosphate (dihexadec-9-enoyl, n-C16:1) [periplasm] | several | - | fig_6666666_879901_peg_1955 or fig_6666666_879901_peg_2050 | -
Phosphatidylglycerophosphate transport via ABC system (n-C18:0, periplasm) | ATP [cytosol] + H2O [cytosol] + Phosphatidylglycerophosphate (dioctadecanoyl, n-C18:0) [cytosol] => ADP [cytosol] + H+ [cytosol] + Phosphate [cytosol] + Phosphatidylglycerophosphate (dioctadecanoyl, n-C18:0) [periplasm] | several | - | fig_6666666_879901_peg_1955 or fig_6666666_879901_peg_2050 | -
Phosphatidylglycerophosphate transport via ABC system (n-C18:1, periplasm) | ATP [cytosol] + H2O [cytosol] + Phosphatidylglycerophosphate (dioctadec-11-enoyl, n-C18:1) [cytosol] => ADP [cytosol] + H+ [cytosol] + Phosphate [cytosol] + Phosphatidylglycerophosphate (dioctadec-11-enoyl, n-C18:1) [periplasm] | several | - | fig_6666666_879901_peg_1955 or fig_6666666_879901_peg_2050 | -
Protoheme transport via ABC system (periplasm) | ATP [cytosol] + H2O [cytosol] + Protoheme [cytosol] => ADP [cytosol] + H+ [cytosol] + Phosphate [cytosol] + Protoheme [periplasm] | several | 3.6.3.41 | (fig_6666666_879901_peg_2599 and fig_6666666_879901_peg_2601) or (fig_6666666_879901_peg_2599 and fig_6666666_879901_peg_2603) or (fig_6666666_879901_peg_1403 and fig_6666666_879901_peg_1404 and fig_6666666_879901_peg_1405) or (fig_6666666_879901_peg_2599 and fig_6666666_879901_peg_2600 and fig_6666666_879901_peg_2601) or (fig_6666666_879901_peg_2599 and fig_6666666_879901_peg_2601 and fig_6666666_879901_peg_2603) | -
L-phenylalanine reversible transport via proton symport (periplasm) | H+ [periplasm] + L-Phenylalanine [periplasm] <=> H+ [cytosol] + L-Phenylalanine [cytosol] | several | - | fig_6666666_879901_peg_1083 | -
Pantothenate sodium symporter (periplasm) | Sodium [periplasm] + (R)-Pantothenate [periplasm] => Sodium [cytosol] + (R)-Pantothenate [cytosol] | several | - | fig_6666666_879901_peg_2094 or fig_6666666_879901_peg_872 | -
H+/Propionate symporter (periplasm) | H+ [periplasm] + Propionate (n-C3:0) [periplasm] => H+ [cytosol] + Propionate (n-C3:0) [cytosol] | several | - | fig_6666666_879901_peg_2787 | -
Na+/Propionate symporter (periplasm) | Sodium [periplasm] + Propionate (n-C3:0) [periplasm] => Sodium [cytosol] + Propionate (n-C3:0) [cytosol] | several | - | fig_6666666_879901_peg_1250 or fig_6666666_879901_peg_2787 | -
L-proline transport via ABC system (periplasm) | ATP [cytosol] + H2O [cytosol] + L-Proline [periplasm] => ADP [cytosol] + H+ [cytosol] + Phosphate [cytosol] + L-Proline [cytosol] | several | - | fig_6666666_879901_peg_18 or fig_6666666_879901_peg_1953 or (fig_6666666_879901_peg_1833 and fig_6666666_879901_peg_3734) or (fig_6666666_879901_peg_2543 and fig_6666666_879901_peg_2544 and fig_6666666_879901_peg_2545) or (fig_6666666_879901_peg_2543 and fig_6666666_879901_peg_2545 and fig_6666666_879901_peg_2546) or (fig_6666666_879901_peg_4069 and fig_6666666_879901_peg_4070 and fig_6666666_879901_peg_4071 and fig_6666666_879901_peg_4072) or (fig_6666666_879901_peg_805 and fig_6666666_879901_peg_806 and fig_6666666_879901_peg_807 and fig_6666666_879901_peg_808 and fig_6666666_879901_peg_809) | -
L-proline reversible transport via proton symport (periplasm) | H+ [periplasm] + L-Proline [periplasm] <=> H+ [cytosol] + L-Proline [cytosol] | several | - | fig_6666666_879901_peg_565 | -
L-Prolinylglycine (Pro-Gly) transport via ABC system (periplasm) | ATP [cytosol] + H2O [cytosol] + L-Prolinylglycine [periplasm] => ADP [cytosol] + H+ [cytosol] + Phosphate [cytosol] + L-Prolinylglycine [cytosol] | several | - | (fig_6666666_879901_peg_1620 and fig_6666666_879901_peg_193 and fig_6666666_879901_peg_194 and fig_6666666_879901_peg_196) or (fig_6666666_879901_peg_1620 and fig_6666666_879901_peg_192 and fig_6666666_879901_peg_193 and fig_6666666_879901_peg_194 and fig_6666666_879901_peg_196) | -
Na+/Proline-L symporter (periplasm) | Sodium [periplasm] + L-Proline [periplasm] => Sodium [cytosol] + L-Proline [cytosol] | several | - | fig_6666666_879901_peg_1250 or fig_6666666_879901_peg_2094 | -
Putrescine transport via ABC system (periplasm) | ATP [cytosol] + H2O [cytosol] + Putrescine [periplasm] => ADP [cytosol] + H+ [cytosol] + Phosphate [cytosol] + Putrescine [cytosol] | several | 3.6.3.31 | fig_6666666_879901_peg_3706 or (fig_6666666_879901_peg_1900 and fig_6666666_879901_peg_3688) or (fig_6666666_879901_peg_1900 and fig_6666666_879901_peg_3701) or (fig_6666666_879901_peg_2676 and fig_6666666_879901_peg_3701) or (fig_6666666_879901_peg_3701 and fig_6666666_879901_peg_3706) or (fig_6666666_879901_peg_2677 and fig_6666666_879901_peg_3706 and fig_6666666_879901_peg_990) or (fig_6666666_879901_peg_1899 and fig_6666666_879901_peg_3701 and fig_6666666_879901_peg_3705 and fig_6666666_879901_peg_3706) | -
Pyridoxamine import | Pyridoxamine [periplasm] => Pyridoxamine [cytosol] | several | - | - | -
Pyridoxine import | Pyridoxine [periplasm] => Pyridoxine [cytosol] | several | - | - | -
Pyruvate transport via sodium symport | Sodium [periplasm] + Pyruvate [periplasm] => Sodium [cytosol] + Pyruvate [cytosol] | several | - | fig_6666666_879901_peg_2787 | -
D-ribose transport via ABC system (periplasm) | ATP [cytosol] + H2O [cytosol] + D-Ribose [periplasm] => ADP [cytosol] + H+ [cytosol] + Phosphate [cytosol] + D-Ribose [cytosol] | several | 3.6.3.17 | fig_6666666_879901_peg_1807 or fig_6666666_879901_peg_3967 or fig_6666666_879901_peg_3969 or (fig_6666666_879901_peg_1802 and fig_6666666_879901_peg_1807) or (fig_6666666_879901_peg_1802 and fig_6666666_879901_peg_1807 and fig_6666666_879901_peg_2949) or (fig_6666666_879901_peg_1806 and fig_6666666_879901_peg_1807 and fig_6666666_879901_peg_2948) | -
Salmochelin S4 transport via ABC system periplasm | ATP [cytosol] + H2O [cytosol] + Salmochelin-S4 [cytosol] => ADP [cytosol] + H+ [cytosol] + Phosphate [cytosol] + Salmochelin-S4 [periplasm] | several | - | fig_6666666_879901_peg_2050 | -
Salicin transport via PEPPyr  periplasm | Phosphoenolpyruvate [cytosol] + Salicin [periplasm] => Pyruvate [cytosol] + Salicin 6-phosphate [cytosol] | several | - | fig_6666666_879901_peg_1931 | -
L-serine via sodium symport (periplasm) | Sodium [periplasm] + L-Serine [periplasm] => Sodium [cytosol] + L-Serine [cytosol] | several | - | fig_6666666_879901_peg_2086 | -
Sulfite transport via ABC system (periplasm) | ATP [cytosol] + H2O [cytosol] + Sulfite [periplasm] => ADP [cytosol] + H+ [cytosol] + Phosphate [cytosol] + Sulfite [cytosol] | several | - | fig_6666666_879901_peg_511 and fig_6666666_879901_peg_512 | -
Sucrose transport via PEP:Pyr  (periplasm) | Phosphoenolpyruvate [cytosol] + Sucrose [periplasm] => Pyruvate [cytosol] + Sucrose 6-phosphate [cytosol] | several | - | fig_6666666_879901_peg_1610 | -
T4HCINNM transport via diffusion  periplasm | Trans 4 Hydroxycinnamate [periplasm] <=> Trans 4 Hydroxycinnamate [cytosol] | several | - | - | -
Taurine transport via ABC system (periplasm) | ATP [cytosol] + H2O [cytosol] + Taurine [periplasm] => ADP [cytosol] + H+ [cytosol] + Phosphate [cytosol] + Taurine [cytosol] | several | 3.6.3.36 | fig_6666666_879901_peg_17 or fig_6666666_879901_peg_2871 | -
Thiamine transport via ABC system (periplasm) | ATP [cytosol] + H2O [cytosol] + Thiamin [periplasm] => ADP [cytosol] + H+ [cytosol] + Phosphate [cytosol] + Thiamin [cytosol] | several | - | fig_6666666_879901_peg_1900 or fig_6666666_879901_peg_2676 or fig_6666666_879901_peg_2700 | -
Trehalose transport via PEP:Pyr PTS (periplasm) | Phosphoenolpyruvate [cytosol] + Trehalose [periplasm] => Pyruvate [cytosol] + Alpha,alpha'-Trehalose 6-phosphate [cytosol] | several | 2.7.1.69 | fig_6666666_879901_peg_1610 | -
L-tryptophan reversible transport via proton symport (periplasm) | H+ [periplasm] + L-Tryptophan [periplasm] <=> H+ [cytosol] + L-Tryptophan [cytosol] | several | - | fig_6666666_879901_peg_1083 | -
L-tyrosine reversible transport via proton symport (periplasm) | H+ [periplasm] + L-Tyrosine [periplasm] <=> H+ [cytosol] + L-Tyrosine [cytosol] | several | - | fig_6666666_879901_peg_1083 | -
UHBZ1t LPAREN pp RPAREN | H+ [periplasm] + 4-Hydroxybenzoate [periplasm] <=> 4-Hydroxybenzoate [cytosol] + H+ [cytosol] | several | - | fig_6666666_879901_peg_3571 | -
L-valine transport via ABC system (periplasm) | ATP [cytosol] + H2O [cytosol] + L-Valine [periplasm] => ADP [cytosol] + H+ [cytosol] + Phosphate [cytosol] + L-Valine [cytosol] | several | - | fig_6666666_879901_peg_425 or fig_6666666_879901_peg_50 or (fig_6666666_879901_peg_422 and fig_6666666_879901_peg_423 and fig_6666666_879901_peg_426) or (fig_6666666_879901_peg_422 and fig_6666666_879901_peg_425 and fig_6666666_879901_peg_806) or (fig_6666666_879901_peg_426 and fig_6666666_879901_peg_50 and fig_6666666_879901_peg_610) or (fig_6666666_879901_peg_4069 and fig_6666666_879901_peg_4070 and fig_6666666_879901_peg_4071 and fig_6666666_879901_peg_4072) | -
L-valine reversible transport via proton symport (periplasm) | H+ [periplasm] + L-Valine [periplasm] <=> H+ [cytosol] + L-Valine [cytosol] | several | - | fig_6666666_879901_peg_2083 | -
D-xylose transport via ABC system (periplasm) | ATP [cytosol] + H2O [cytosol] + D-Xylose [periplasm] => ADP [cytosol] + H+ [cytosol] + Phosphate [cytosol] + D-Xylose [cytosol] | several | - | (fig_6666666_879901_peg_2950 and fig_6666666_879901_peg_3078) or (fig_6666666_879901_peg_3078 and fig_6666666_879901_peg_3966) or (fig_6666666_879901_peg_2950 and fig_6666666_879901_peg_3078 and fig_6666666_879901_peg_3966) | -
D-xylose transport in via proton symport (periplasm) | H+ [periplasm] + D-Xylose [periplasm] => H+ [cytosol] + D-Xylose [cytosol] | several | - | fig_6666666_879901_peg_557 | -
Zinc transport out via antiport (periplasm) | Zinc [cytosol] + H+ [periplasm] + Potassium [periplasm] => H+ [cytosol] + Potassium [cytosol] + Zinc [periplasm] | several | - | fig_6666666_879901_peg_2913 or (fig_6666666_879901_peg_1456 and fig_6666666_879901_peg_1699) or (fig_6666666_879901_peg_1456 and fig_6666666_879901_peg_1699 and fig_6666666_879901_peg_2913) | -
L-arabinose transport via ABC system (periplasm) | ATP [cytosol] + H2O [cytosol] + L-Arabinose [periplasm] => ADP [cytosol] + L-Arabinose [cytosol] + H+ [cytosol] + Phosphate [cytosol] | several | 3.6.3.17 | (fig_6666666_879901_peg_1076 and fig_6666666_879901_peg_1077) or (fig_6666666_879901_peg_1076 and fig_6666666_879901_peg_1077 and fig_6666666_879901_peg_1078) or (fig_6666666_879901_peg_1076 and fig_6666666_879901_peg_1078 and fig_6666666_879901_peg_3079) | -
L-arabinose transport via proton symport (periplasm) | L-Arabinose [periplasm] + H+ [periplasm] <=> L-Arabinose [cytosol] + H+ [cytosol] | several | - | fig_6666666_879901_peg_2087 | -
L-arabinose transport via proton antiport (periplasm) | L-Arabinose [cytosol] + H+ [periplasm] => H+ [cytosol] + L-Arabinose [periplasm] | several | - | fig_6666666_879901_peg_3161 | -
L-arginine transport via ABC system (periplasm) | ATP [cytosol] + H2O [cytosol] + L-Arginine [periplasm] => ADP [cytosol] + L-Arginine [cytosol] + H+ [cytosol] + Phosphate [cytosol] | several | 3.6.3.21 | (fig_6666666_879901_peg_12 and fig_6666666_879901_peg_1482) or (fig_6666666_879901_peg_1216 and fig_6666666_879901_peg_1217) or (fig_6666666_879901_peg_1216 and fig_6666666_879901_peg_1482) or (fig_6666666_879901_peg_1492 and fig_6666666_879901_peg_1832) or (fig_6666666_879901_peg_12 and fig_6666666_879901_peg_1482 and fig_6666666_879901_peg_1832) or (fig_6666666_879901_peg_1216 and fig_6666666_879901_peg_1217 and fig_6666666_879901_peg_1482) or (fig_6666666_879901_peg_12 and fig_6666666_879901_peg_1482 and fig_6666666_879901_peg_1491 and fig_6666666_879901_peg_1832) or (fig_6666666_879901_peg_1216 and fig_6666666_879901_peg_1217 and fig_6666666_879901_peg_1218 and fig_6666666_879901_peg_1219) or (fig_6666666_879901_peg_4069 and fig_6666666_879901_peg_4070 and fig_6666666_879901_peg_4071 and fig_6666666_879901_peg_4072) | -
L-arginine transport out via proton antiport (cytoplasm to periplasm) | L-Arginine [cytosol] + H+ [periplasm] => H+ [cytosol] + L-Arginine [periplasm] | several | - | fig_6666666_879901_peg_1545 | -
Lysine/Cadaverine antiporter (periplasm) | 1,5-Diaminopentane [cytosol] + H+ [periplasm] + L-Lysine [periplasm] => H+ [cytosol] + L-Lysine [cytosol] + 1,5-Diaminopentane [periplasm] | several | - | fig_6666666_879901_peg_839 | -
L-lysine transport out via proton antiport (cytoplasm to periplasm) | L-Lysine [cytosol] + H+ [periplasm] => H+ [cytosol] + L-Lysine [periplasm] | several | - | fig_6666666_879901_peg_1545 or fig_6666666_879901_peg_1639 | -
L-lysine transport via ABC system (periplasm) | ATP [cytosol] + H2O [cytosol] + L-Lysine [periplasm] => ADP [cytosol] + H+ [cytosol] + L-Lysine [cytosol] + Phosphate [cytosol] | several | 3.6.3.21 | (fig_6666666_879901_peg_1216 and fig_6666666_879901_peg_1217) or (fig_6666666_879901_peg_1216 and fig_6666666_879901_peg_1482) or (fig_6666666_879901_peg_1492 and fig_6666666_879901_peg_1832) or (fig_6666666_879901_peg_1216 and fig_6666666_879901_peg_1217 and fig_6666666_879901_peg_1482) or (fig_6666666_879901_peg_1216 and fig_6666666_879901_peg_1494 and fig_6666666_879901_peg_3911) or (fig_6666666_879901_peg_3911 and fig_6666666_879901_peg_3935 and fig_6666666_879901_peg_687) or (fig_6666666_879901_peg_1216 and fig_6666666_879901_peg_1217 and fig_6666666_879901_peg_1218 and fig_6666666_879901_peg_1219) | -
Chromate transport via ABC system (periplasm) | ATP [cytosol] + H2O [cytosol] + Chromate [periplasm] => ADP [cytosol] + H+ [cytosol] + Phosphate [cytosol] + Chromate [cytosol] | several | - | fig_6666666_879901_peg_511 and fig_6666666_879901_peg_512 | -
Chromate transport out via proton antiport (cytoplasm to periplasm) | H+ [periplasm] + Chromate [cytosol] => H+ [cytosol] + Chromate [periplasm] | several | - | fig_6666666_879901_peg_1370 | -
L-cysteine export via ABC system (cytoplasm to periplasm) | ATP [cytosol] + L-Cysteine [cytosol] + H2O [cytosol] => ADP [cytosol] + H+ [cytosol] + Phosphate [cytosol] + L-Cysteine [periplasm] | several | 3.6.3.21 | fig_6666666_879901_peg_366 and fig_6666666_879901_peg_367 | -
L-cysteine uptake via ABC system (periplasm) | ATP [cytosol] + H2O [cytosol] + L-Cysteine [periplasm] => ADP [cytosol] + L-Cysteine [cytosol] + H+ [cytosol] + Phosphate [cytosol] | several | 3.6.3.21 | fig_6666666_879901_peg_2557 and fig_6666666_879901_peg_2558 and fig_6666666_879901_peg_2559 | -
L-cysteine export via facilitated transport | L-Cysteine [cytosol] => L-Cysteine [periplasm] | several | - | fig_6666666_879901_peg_2616 or fig_6666666_879901_peg_2635 or fig_6666666_879901_peg_3021 or fig_6666666_879901_peg_987 | -
D-arabinose transport via ABC system (periplasm) | ATP [cytosol] + H2O [cytosol] + D Arabinose [periplasm] => ADP [cytosol] + H+ [cytosol] + Phosphate [cytosol] + D Arabinose [cytosol] | several | - | (fig_6666666_879901_peg_1076 and fig_6666666_879901_peg_1077) or (fig_6666666_879901_peg_1076 and fig_6666666_879901_peg_1077 and fig_6666666_879901_peg_1078) or (fig_6666666_879901_peg_1076 and fig_6666666_879901_peg_1078 and fig_6666666_879901_peg_2322) or (fig_6666666_879901_peg_1076 and fig_6666666_879901_peg_1078 and fig_6666666_879901_peg_3079) | -
D-arabinose transport via proton antiport (periplasm) | H+ [periplasm] + D Arabinose [cytosol] => H+ [cytosol] + D Arabinose [periplasm] | several | - | fig_6666666_879901_peg_2627 or fig_6666666_879901_peg_3161 | -
D-arabinose transport via proton symport (periplasm) | H+ [periplasm] + D Arabinose [periplasm] => H+ [cytosol] + D Arabinose [cytosol] | several | - | fig_6666666_879901_peg_2087 or fig_6666666_879901_peg_2827 | -
Iron (II) transport via ABC system (GTP) (periplasm) | GTP [cytosol] + H2O [cytosol] + Fe2+ [periplasm] => Fe2+ [cytosol] + GDP [cytosol] + H+ [cytosol] + Phosphate [cytosol] | several | - | fig_6666666_879901_peg_3719 | -
Iron(II) transport out via antiport (periplasm) | Fe2+ [cytosol] + H+ [periplasm] + Potassium [periplasm] => H+ [cytosol] + Potassium [cytosol] + Fe2+ [periplasm] | several | - | fig_6666666_879901_peg_2913 or (fig_6666666_879901_peg_1456 and fig_6666666_879901_peg_1699) or (fig_6666666_879901_peg_1456 and fig_6666666_879901_peg_1699 and fig_6666666_879901_peg_2913) | -
Glutathione export via ABC system (cytoplasm to periplasm) | ATP [cytosol] + Reduced glutathione [cytosol] + H2O [cytosol] => ADP [cytosol] + H+ [cytosol] + Phosphate [cytosol] + Reduced glutathione [periplasm] | several | - | fig_6666666_879901_peg_366 and fig_6666666_879901_peg_367 | -
Reduced glutathione via ABC system (periplasm) | ATP [cytosol] + H2O [cytosol] + Reduced glutathione [periplasm] => ADP [cytosol] + Reduced glutathione [cytosol] + H+ [cytosol] + Phosphate [cytosol] | several | - | (fig_6666666_879901_peg_1620 and fig_6666666_879901_peg_2264) or (fig_6666666_879901_peg_1619 and fig_6666666_879901_peg_1620 and fig_6666666_879901_peg_2264) | -
Spermidine transport via ABC system (periplasm) | ATP [cytosol] + H2O [cytosol] + Spermidine [periplasm] => ADP [cytosol] + H+ [cytosol] + Phosphate [cytosol] + Spermidine [cytosol] | several | 3.6.3.31 | fig_6666666_879901_peg_3706 or (fig_6666666_879901_peg_2677 and fig_6666666_879901_peg_3706 and fig_6666666_879901_peg_990) or (fig_6666666_879901_peg_1899 and fig_6666666_879901_peg_3701 and fig_6666666_879901_peg_3705 and fig_6666666_879901_peg_3706) | -
Spermidine transport out via proton antiport (periplasm) | Spermidine [cytosol] + H+ [periplasm] => H+ [cytosol] + Spermidine [periplasm] | several | - | fig_6666666_879901_peg_3299 | -
Succinate transport via proton symport (2 H) (periplasm) | 2 H+ [periplasm] + Succinate [periplasm] => 2 H+ [cytosol] + Succinate [cytosol] | several | - | fig_6666666_879901_peg_1130 | -
Tartrate/succinate antiporter (periplasm) | Succinate [cytosol] + L-tartrate [periplasm] <=> L-tartrate [cytosol] + Succinate [periplasm] | several | - | fig_6666666_879901_peg_2904 | -
L-threonine transport via ABC system (periplasm) | ATP [cytosol] + H2O [cytosol] + L-Threonine [periplasm] => ADP [cytosol] + H+ [cytosol] + Phosphate [cytosol] + L-Threonine [cytosol] | several | - | fig_6666666_879901_peg_425 or fig_6666666_879901_peg_50 or (fig_6666666_879901_peg_422 and fig_6666666_879901_peg_425 and fig_6666666_879901_peg_806) or (fig_6666666_879901_peg_426 and fig_6666666_879901_peg_50 and fig_6666666_879901_peg_610) | -
L-threonine efflux transport via proton antiport (periplasm) | L-Threonine [cytosol] + H+ [periplasm] => H+ [cytosol] + L-Threonine [periplasm] | several | - | fig_6666666_879901_peg_528 | -
L-threonine  via sodium symport (periplasm) | Sodium [periplasm] + L-Threonine [periplasm] => Sodium [cytosol] + L-Threonine [cytosol] | several | - | fig_6666666_879901_peg_2086 | -